AGORA2 Bacillus atrophaeus Detrick 2: Benzoate degradation
Organism: Bacillus atrophaeus Detrick 2
6 reactions and 6 genes.

reaction | equation | compartment | EC | gene rule | PMID
2HMCOXT: 4-oxalocrotonate tautomerase | 2-Hydroxymuconate <=> 4-Oxalocrotonate | cytosol | 5.3.2.6 | AAHT65_RS04650 or BATRDET2_RS07520 | -
BZDIOLDH: 1,2-dihydrodihydroxybenzoate dehydrogenase | cis-1,2-dihydroxycyclohexa-3,5-diene-1-carboxylate + NAD+ => Catechol + CO2 + H+ + NADH | cytosol | 1.3.1.25 | WP_003327126.1 | -
CTCLOR: Catechol:oxygen 2,3-oxidoreductase(decyclizing) | Catechol + O2 <=> 2-Hydroxymuconate semialdehyde | cytosol | - | WP_004430549.1 | -
BZLFCL: benzoylformate carboxy-lyase | Benzoylformate + H+ <=> Benzaldehyde + CO2 | cytosol | - | BATRDET2_RS19300 | -
CCLOR: catechol:oxygen 2,3-oxidoreductase (ring-opening) | 4-Chlorocatechol + O2 <=> 5-Chloro-2-hydroxymuconic semialdehyde + H+ | cytosol | - | WP_004430549.1 | -
CMLDC: 4-carboxymuconolactone decarboxylase | 2-Carboxy-2,5-dihydro-5-oxofuran-2-acetate + H+ => 5-Oxo-4,5-dihydrofuran-2-acetate + CO2 | cytosol | 4.1.1.44 | WP_004429770.1 | -